Bacterial secretion system - Alteromonas mediterranea DE1
KEGG pathway amaa03070
Organism: Alteromonas mediterranea DE1 (Prokaryotes > Bacteria > other Gammaproteobacteria > Alteromonas)
Projected from a reference pathway through KEGG orthologs, so not all of it need apply to this organism.
Class: Environmental Information Processing > Membrane transport

Gram-negative bacteria secrete a wide range of proteins whose functions include biogenesis of organelles, such as pilli and flagella, nutrient acquisition, virulence, and efflux of drugs and other toxins. Six distinct secretion systems have been shown to mediate protein export through the inner and outer membranes of Gram-negative bacteria. These pathways are highly conserved throughout the Gram-negative bacterial species. In Gram-positive bacteria, secreted proteins are commonly translocated across the single membrane by the Sec pathway or the two-arginine (Tat) pathway.

## Genes
- amad1_03175: outer membrane channel protein [K12340]
- amad1_19540: general secretion pathway protein
- amad1_19535: general secretion pathway protein
